AGORA2 Staphylococcus aureus subsp aureus C427: Tryptophan metabolism
Organism: Staphylococcus aureus subsp aureus C427
9 reactions and 15 genes.

reaction | equation | compartment | EC | gene rule | PMID
Acetyl Coenzyme A C-Acetyltransferase | 2 Acetyl-CoA <=> Acetoacetyl-CoA + CoA | cytosol | 2.3.1.9 | (SASG_RS17380 or SASG_RS05450 or SASG_RS18000) or (SASG_RS05450 or SASG_RS18000) | -
anthranilate synthase | chorismate + L-glutamine => anthranilate + L-glutamate + H+ + Pyruvate | cytosol | 4.1.3.27 | 585151.3.1295_1.peg or 585151.3.1296_2.peg | -
anthranilate phosphoribosyltransferase | anthranilate + 5-Phospho-alpha-D-ribose 1-diphosphate => Diphosphate + N-(5-Phospho-D-ribosyl)anthranilate | cytosol | 2.4.2.18 | 585151.3.1297_5.peg or 585151.3.1298_5.peg | -
phosphoribosylanthranilate isomerase | N-(5-Phospho-D-ribosyl)anthranilate <=> 1-(2-Carboxyphenylamino)-1-deoxy-D-ribulose 5-phosphate | cytosol | 5.3.1.24 | 585151.3.1300_6.peg | -
indole-3-glycerol-phosphate synthase | 1-(2-Carboxyphenylamino)-1-deoxy-D-ribulose 5-phosphate + H+ => C-(3-Indolyl)-glycerol 3-phosphate + CO2 + H2O | cytosol | 4.1.1.48 | 585151.3.1299_9.peg | -
tryptophan synthase (indoleglycerol phosphate) | C-(3-Indolyl)-glycerol 3-phosphate + L-serine => Glyceraldehyde 3-phosphate + H2O + L-tryptophan | cytosol | 4.2.1.20 | 585151.3.1301_11.peg or 585151.3.1302_10.peg | -
(1S,2R)-1-C-(indol-3-yl)glycerol 3-phosphate | C-(3-Indolyl)-glycerol 3-phosphate <=> Glyceraldehyde 3-phosphate + Indole | cytosol | 4.2.1.20 | SASG_RS08985 and SASG_RS08990 | -
tryptophan synthase (indole) | Indole + L-serine => H2O + L-tryptophan | cytosol | 4.2.1.122, 4.2.1.20 | SASG_RS08985 and SASG_RS08990 | -
anthranilate synthase 2 | chorismate + Ammonium => anthranilate + H2O + H+ + Pyruvate | cytosol | 4.1.3.27 | SASG_RS08960 and SASG_RS08965 | -

Genes: SASG_RS17380, SASG_RS05450, SASG_RS18000, 585151.3.1297_5.peg, 585151.3.1298_5.peg, 585151.3.1295_1.peg, 585151.3.1296_2.peg, SASG_RS08960, SASG_RS08965, 585151.3.1299_9.peg, 585151.3.1300_6.peg, 585151.3.1301_11.peg, 585151.3.1302_10.peg, SASG_RS08985, SASG_RS08990